Path2Models BMID000000140830: genome-scale metabolic model of Ferroglobus placidus (strain DSM 10642 / AEDII12DO)
Generated automatically from KEGG and MetaCyc with the SuBliMinaL Toolbox for the Path2Models project (PMID 24180668). The file also holds 1077 placeholder transport steps without genes, one for each metabolite, which are not listed.

The model has 991 reactions, 2094 metabolites and 983 genes. Metabolites by compartment: intracellular 1031, extracellular 1030, biomass 33.
The model assigns no subsystems; reactions are grouped by the KEGG pathway of their KEGG reaction, so a group may be only a fragment of its pathway. Arrows are two-way because the pipeline did not curate directions.

Subsystems (reactions, genes):
- Reactions with no subsystem: 305, 326
- Purine metabolism: 61, 97
- Pyrimidine metabolism: 48, 64
- Methane metabolism: 46, 102
- Porphyrin and chlorophyll metabolism: 40, 48
- Arginine and proline metabolism: 36, 44
- Glycolysis / Gluconeogenesis: 35, 58
- Carbon fixation pathways in prokaryotes: 29, 72
- Pyruvate metabolism: 28, 55
- Phenylalanine, tyrosine and tryptophan biosynthesis: 28, 34
- Aminoacyl-tRNA biosynthesis: 27, 51
- Citrate cycle (TCA cycle): 25, 38
- Valine, leucine and isoleucine biosynthesis: 24, 21
- Nitrogen metabolism: 23, 26
- Cysteine and methionine metabolism: 23, 27
- Alanine, aspartate and glutamate metabolism: 20, 32
- Glycine, serine and threonine metabolism: 19, 32
- Valine, leucine and isoleucine degradation: 19, 35
- Glyoxylate and dicarboxylate metabolism: 19, 35
- Amino sugar and nucleotide sugar metabolism: 17, 20
- Butanoate metabolism: 17, 49
- Ubiquinone and other terpenoid-quinone biosynthesis: 17, 19
- Pentose phosphate pathway: 16, 29
- Lysine biosynthesis: 16, 23
- Carbon fixation in photosynthetic organisms: 15, 23
- One carbon pool by folate: 15, 9
- Riboflavin metabolism: 15, 19
- Nicotinate and nicotinamide metabolism: 15, 18
- Pantothenate and CoA biosynthesis: 14, 20
- Fatty acid degradation: 13, 19
- Terpenoid backbone biosynthesis: 13, 27
- Glycerophospholipid metabolism: 12, 13
- Fructose and mannose metabolism: 11, 15
- Propanoate metabolism: 11, 29
- Histidine metabolism: 10, 18
- Fatty acid elongation: 9, 16
- Benzoate degradation: 9, 24
- Phenylalanine metabolism: 9, 16
- Thiamine metabolism: 9, 10
- Folate biosynthesis: 8, 11
- Starch and sucrose metabolism: 7, 9
- Sulfur metabolism: 7, 10
- Tyrosine metabolism: 7, 5
- Streptomycin biosynthesis: 7, 12
- alpha-Linolenic acid metabolism: 7, 8
- Tryptophan metabolism: 6, 20
- Glutathione metabolism: 6, 6
- C5-Branched dibasic acid metabolism: 6, 11
- Aminobenzoate degradation: 6, 10
- Inositol phosphate metabolism: 5, 6
- Galactose metabolism: 5, 5
- Selenocompound metabolism: 5, 7
- Lysine degradation: 4, 17
- Isoquinoline alkaloid biosynthesis: 4, 4
- D-Glutamine and D-glutamate metabolism: 3, 9
- Cyanoamino acid metabolism: 3, 5
- Glucosinolate biosynthesis: 3, 2
- beta-Alanine metabolism: 3, 4
- Styrene degradation: 3, 5
- Butirosin and neomycin biosynthesis: 3, 6
- Polyketide sugar unit biosynthesis: 3, 7
- Phenylpropanoid biosynthesis: 3, 1
- N-Glycan biosynthesis: 3, 3
- Pentose and glucuronate interconversions: 2, 4
- Fatty acid biosynthesis: 2, 3
- Synthesis and degradation of ketone bodies: 2, 9
- Tropane, piperidine and pyridine alkaloid biosynthesis: 2, 3
- Vitamin B6 metabolism: 2, 3
- Biotin metabolism: 2, 1
- Xylene degradation: 2, 2
- Monoterpenoid biosynthesis: 2, 0
- Ascorbate and aldarate metabolism: 1, 2
- Taurine and hypotaurine metabolism: 1, 3
- Betalain biosynthesis: 1, 1
- Novobiocin biosynthesis: 1, 3
- Caprolactam degradation: 1, 5
- Dioxin degradation: 1, 1
- Benzoxazinoid biosynthesis: 1, 3
- Nitrotoluene degradation: 1, 20
- Tetracycline biosynthesis: 1, 1
- Aflatoxin biosynthesis: 1, 1
- Biosynthesis of unsaturated fatty acids: 1, 2
- Various types of N-glycan biosynthesis: 1, 1
- Biosynthesis of type II polyketide products: 1, 1
- Toluene degradation: 1, 4
- Chlorocyclohexane and chlorobenzene degradation: 1, 3
- Chloroalkane and chloroalkene degradation: 1, 3

Biomass reaction BIOMASS_REACTION: glycine + L-tyrosine zwitterion + L-aspartate(1-) + L-lysinium(1+) + L-threonine zwitterion + L-isoleucine zwitterion + L-leucine zwitterion + L-valine zwitterion + L-argininium(1+) + L-asparagine zwitterion + glutamate(1-) + L-glutamine zwitterion + L-proline + L-histidine zwitterion + L-alanine zwitterion + L-serine + L-cysteine zwitterion + L-methionine zwitterion + L-phenylalanine + L-tryptophan zwitterion + AMP + GMP(3-) + CMP + UMP(2-) + dAMP + dGMP(2-) + dCMP(2-) + dTMP + glycogen + ATP => ADP + phosphate + biomass